# Riboflavin metabolism - Curtobacterium sp. MR_MD2014
KEGG pathway cum00740
Organism: Curtobacterium sp. MR_MD2014 (Prokaryotes > Bacteria > Actinomycetota > Curtobacterium)
The steps and any description are KEGG's general ones. This genome's genes are matched to them by orthology.
Class: Metabolism > Metabolism of cofactors and vitamins

## Reactions
* GTP => 2,5-Diamino-6-(5-phospho-D-ribosylamino)pyrimidin-4(3H)-one. GTP + 4 H2O <=> Formate + 2,5-Diamino-6-(5-phospho-D-ribosylamino)pyrimidin-4(3H)-one + 2 Orthophosphate (R00425, EC 3.5.4.25). Catalysed by GTP cyclohydrolase II: NI26_10650.
* 5-Amino-6-(1-D-ribitylamino)uracil + L-3,4-Dihydroxybutan-2-one 4-phosphate => 6,7-Dimethyl-8-(D-ribityl)lumazine. 5-Amino-6-(1-D-ribitylamino)uracil + L-3,4-Dihydroxybutan-2-one 4-phosphate <=> 6,7-Dimethyl-8-(D-ribityl)lumazine + 2 H2O + Orthophosphate (R04457, EC 2.5.1.78). Catalysed by 6,7-dimethyl-8-ribityllumazine synthase: NI26_11295.
* 6,7-Dimethyl-8-(D-ribityl)lumazine => Riboflavin. 2 6,7-Dimethyl-8-(D-ribityl)lumazine <=> Riboflavin + 5-Amino-6-(1-D-ribitylamino)uracil (R00066, EC 2.5.1.9). Catalysed by riboflavin synthase: NI26_11305.
* Riboflavin => FMN. ATP + Riboflavin <=> ADP + FMN (R00549, EC 2.7.1.26). Catalysed by riboflavin kinase / FMN adenylyltransferase: NI26_08895.
* FMN => FAD. ATP + FMN <=> Diphosphate + FAD (R00161, EC 2.7.7.2). Catalysed by riboflavin kinase / FMN adenylyltransferase: NI26_08895.
* FMN => Reduced FMN. Reduced FMN + NADP+ <=> FMN + NADPH + H+ (R05706, EC 1.5.1.38). Catalysed by FMN reductase: NI26_05265, NI26_11385.

## Other genes on the map
* NI26_12505: haloacid dehalogenase
